n-Phenylalkanoic acid degradation in Brucella melitensis
Subsystem of Brucella_melitensis_16M_SEED_model (yw595/SEED), a genome-scale metabolic model of Brucella melitensis. It holds 8 reactions and 6 genes.

reaction | equation | compartment | EC | gene rule | PMID
Hexanoyl-CoA:acetyl-CoA C-acyltransferase | Acetyl-CoA + Hexanoyl-CoA <-> CoA + 3-Oxooctanoyl-CoA | cytosol | 2.3.1.16 | (peg.2556) or (peg.274) | -
Lauroyl-CoA:acetyl-CoA C-acyltransferase | Acetyl-CoA + Lauroyl-CoA <-> CoA + 3-Oxotetradecanoyl-CoA | cytosol | 2.3.1.16 | (peg.2556) or (peg.274) | -
Palmitate:CoA ligase (AMP-forming) | ATP + CoA + H+ + Palmitate -> PPi + AMP + Palmitoyl-CoA | cytosol | 6.2.1.3 | (peg.1631) or (peg.1920 and peg.1921) | -
myristoyl-CoA:acetylCoA C-myristoyltransferase | Acetyl-CoA + Myristoyl-CoA <-> CoA + 3-Oxopalmitoyl-CoA | cytosol | 2.3.1.16 | (peg.2556) or (peg.274) | -
Acetyl-CoA:acetyl-CoA C-acetyltransferase | Acetyl-CoA + Butyryl-CoA <-> CoA + 3-Oxohexanoyl-CoA | cytosol | 2.3.1.9 | (peg.2556) or (peg.274) or (peg.2877) | -
Decanoyl-CoA:acetyl-CoA C-acyltransferase | Acetyl-CoA + Decanoyl-CoA <-> CoA + 3-Oxododecanoyl-CoA | cytosol | 2.3.1.16 | (peg.2556) or (peg.274) | -
Acetyl-CoA:acetyl-CoA C-acetyltransferase | 2 Acetyl-CoA <-> CoA + Acetoacetyl-CoA | cytosol | 2.3.1.9 | (peg.2556) or (peg.274) or (peg.2877) | -
Octanoyl-CoA:acetyl-CoA C-acyltransferase | Acetyl-CoA + Octanoyl-CoA <-> CoA + 3-Oxodecanoyl-CoA | cytosol | 2.3.1.16 | (peg.2556) or (peg.274) | -

Genes: peg.2556, peg.274, peg.1631, peg.1920, peg.1921, peg.2877